Arginine and proline metabolism in an organism or community that the file does not name
Subsystem of SRR9220190.asm1 (Gibbons-Lab/2021_microbiome_course_data), a genome-scale metabolic model of an organism or community that the file does not name. It holds 34 reactions and 21 genes.
The model file names no subsystems; reactions are grouped by the subsystem or pathway that their identifiers have in BiGG, VMH, KEGG or MetaCyc, so a group may be only a fragment of its pathway.

- 4-Aminobutanal + H2O + Nicotinamide adenine dinucleotide => 4-Aminobutanoate + 2 H+ + Nicotinamide adenine dinucleotide - reduced in the cytosol. Aminobutyraldehyde dehydrogenase (EC 1.2.1.-, 1.2.1.19, 1.2.1.3), encoded by k141_71_48.
- N2-Acetyl-L-ornithine + H2O => Acetate + Ornithine in the cytosol. Acetylornithine deacetylase (EC 3.5.1.14, 3.5.1.16), encoded by k141_183_10 or k141_369_21.
- Carbamoyl phosphate + Ornithine <=> L-Citrulline + H+ + Phosphate in the cytosol. Ornithine carbamoyltransferase (EC 2.1.3.3), encoded by k141_335_36 or k141_73_11.
- L-Aspartate + ATP + L-Citrulline => AMP + N(omega)-(L-Arginino)succinate + H+ + Diphosphate in the cytosol. Argininosuccinate synthase (EC 6.3.4.5), encoded by k141_358_20 or k141_358_21.
- N(omega)-(L-Arginino)succinate <=> L-Arginine + Fumarate in the cytosol. Argininosuccinate lyase (EC 4.3.2.1), encoded by k141_358_20.
- L-Arginine + Pyruvate <=> 2-Oxoarginine + L-Alanine in the cytosol. L Arginine pyruvate transaminase (EC 2.6.1.84), encoded by k141_42_29.
- L-Citrulline + H+ + Phosphate => Carbamoyl phosphate + Ornithine in the cytosol. Ornithine carbamoyltransferase  catabolic, encoded by k141_335_36.
- H+ + Ornithine => CO2 + Putrescine in the cytosol. Ornithine Decarboxylase (EC 4.1.1.17), encoded by k141_678_82.
- S-Adenosylmethioninamine + Putrescine => 5-Methylthioadenosine + H+ + Spermidine in the cytosol. Spermidine synthase (EC 2.5.1.16), no gene assigned.
- 5-Methylthioadenosine + H2O => 5-Methylthio-D-ribose + Adenine in the cytosol. Methylthioadenosine nucleosidase (EC 3.2.2.16, 3.2.2.9), encoded by k141_852_13.
- 5-Methylthio-D-ribose + ATP => 5-Methylthio-5-deoxy-D-ribose 1-phosphate + ADP + H+ in the cytosol. 5-methylthioribose kinase (EC 2.7.1.100), no gene assigned.
- 5-Methylthio-5-deoxy-D-ribose 1-phosphate <=> 5-Methylthio-5-deoxy-D-ribulose 1-phosphate in the cytosol. 5-methylthioribose-1-phosphate isomerase (EC 5.3.1.23), no gene assigned.
- 5-Methylthio-5-deoxy-D-ribulose 1-phosphate => 2,3-diketo-5-methylthio-1-phosphopentane + H2O in the cytosol. 5-Methylthio-5-deoxy-D-ribulose 1-phosphate dehydratase (EC 4.2.1.109), no gene assigned.
- N2-Acetyl-L-ornithine + 2-Oxoglutarate <=> N-Acetyl-L-glutamate 5-semialdehyde + L-Glutamate in the cytosol. Acetylornithine transaminase (EC 2.6.1.11), no gene assigned.
- N-Acetyl-L-glutamate 5-semialdehyde + H2O => Acetate + L-Glutamate 5-semialdehyde in the cytosol. N-acetylornithine deacetylase, encoded by k141_369_21.
- L-Glutamate 5-semialdehyde => 1-Pyrroline-5-carboxylate + H2O + H+ in the cytosol. L-glutamate 5-semialdehyde dehydratase (spontaneous), spontaneous (no gene).
- 1-Pyrroline-5-carboxylate + 2 H+ + Nicotinamide adenine dinucleotide phosphate - reduced => Nicotinamide adenine dinucleotide phosphate + L-Proline in the cytosol. Pyrroline-5-carboxylate reductase (EC 1.5.1.2), encoded by k141_325_32.
- 1-Pyrroline-5-carboxylate + 2 H+ + Nicotinamide adenine dinucleotide - reduced => Nicotinamide adenine dinucleotide + L-Proline in the cytosol. Pyrroline-5-carboxylate reductase(nadh) (EC 1.5.1.2, 1.5.99.8), encoded by k141_325_32.
- N-Acetyl-L-glutamate 5-semialdehyde + Nicotinamide adenine dinucleotide phosphate + Phosphate <=> N-Acetyl-L-glutamyl 5-phosphate + H+ + Nicotinamide adenine dinucleotide phosphate - reduced in the cytosol. N-acetyl-g-glutamyl-phosphate reductase (EC 1.2.1.38), no gene assigned.
- Acetyl-CoA + L-Glutamate => N-Acetyl-L-glutamate + Coenzyme A + H+ in the cytosol. N-acetylglutamate synthase (EC 2.3.1.1), encoded by k141_714_8.
- N-Acetyl-L-glutamate + ATP => N-Acetyl-L-glutamyl 5-phosphate + ADP in the cytosol. Acetylglutamate kinase (EC 2.7.2.8), no gene assigned.
- ATP + L-Glutamate => ADP + L-Glutamate 5-phosphate in the cytosol. Glutamate 5-kinase (EC 2.7.2.11), encoded by k141_455_10 or k141_455_11.
- L-Glutamate 5-phosphate + H+ + Nicotinamide adenine dinucleotide phosphate - reduced => L-Glutamate 5-semialdehyde + Nicotinamide adenine dinucleotide phosphate + Phosphate in the cytosol. Glutamate-5-semialdehyde dehydrogenase (EC 1.2.1.41), encoded by k141_455_11.
- L-Glutamate 5-phosphate + H+ + Nicotinamide adenine dinucleotide - reduced => L-Glutamate 5-semialdehyde + Nicotinamide adenine dinucleotide + Phosphate in the cytosol. Glutamate 5 semialdehyde dehydrogenase (EC 1.2.1.41), encoded by k141_455_11.
- S-Adenosyl-L-methionine + H+ => S-Adenosylmethioninamine + CO2 in the cytosol. Adenosylmethionine decarboxylase (EC 4.1.1.50), no gene assigned.
- 2 ATP + L-Glutamine + H2O + Bicarbonate => 2 ADP + Carbamoyl phosphate + L-Glutamate + 2 H+ + Phosphate in the cytosol. Carbamoyl-phosphate synthase (glutamine-hydrolysing) (EC 6.3.5.5), encoded by k141_73_10 or k141_73_11 or k141_73_8 or k141_73_9 or (k141_73_8 and k141_73_9).
- L 1 Pyrroline 3 hydroxy 5 carboxylate + 2 H+ + Nicotinamide adenine dinucleotide - reduced => Trans 4 Hydroxy L proline + Nicotinamide adenine dinucleotide in the cytosol. L hydroxyproline reductase  NAD (EC 1.5.1.12, 1.5.1.2), encoded by k141_325_32.
- L 1 Pyrroline 3 hydroxy 5 carboxylate + 2 H+ + Nicotinamide adenine dinucleotide phosphate - reduced <=> Trans 4 Hydroxy L proline + Nicotinamide adenine dinucleotide phosphate in the cytosol. L hydroxyproline reductase  NADP (EC 1.5.1.12, 1.5.1.2), encoded by k141_325_32.
- L 1 Pyrroline 3 hydroxy 5 carboxylate + Nicotinamide adenine dinucleotide - reduced + 2 H+ => Trans 4 Hydroxy L proline + Nicotinamide adenine dinucleotide in the cytosol. PY5CCR, encoded by k141_325_32.
- L 1 Pyrroline 3 hydroxy 5 carboxylate + Nicotinamide adenine dinucleotide phosphate - reduced + 2 H+ => Trans 4 Hydroxy L proline + Nicotinamide adenine dinucleotide phosphate in the cytosol. PY5CCR2, encoded by k141_325_32.
- L 1 Pyrroline 3 hydroxy 5 carboxylate + 2 H2O + Nicotinamide adenine dinucleotide phosphate => L erythro 4 Hydroxyglutamate + H+ + Nicotinamide adenine dinucleotide phosphate - reduced in the cytosol. PY5CDHE, no gene assigned.
- 2-Oxoglutarate + L erythro 4 Hydroxyglutamate => 4 Hydroxy 2 oxoglutarate + L-Glutamate in the cytosol. L erythro 4 Hydroxyglutamate2 oxoglutarate aminotransferase (EC 2.6.1.23), encoded by k141_42_29 or k141_678_74 or k141_852_64.
- H2O + Nicotinamide adenine dinucleotide + Succinic semialdehyde => 2 H+ + Nicotinamide adenine dinucleotide - reduced + Succinate in the cytosol. Succinate-semialdehyde dehydrogenase (NAD) (EC 1.2.1.16, 1.2.1.24), encoded by k141_511_50 or k141_71_11 or k141_71_48.
- H2O + Nicotinamide adenine dinucleotide phosphate + Succinic semialdehyde => 2 H+ + Nicotinamide adenine dinucleotide phosphate - reduced + Succinate in the cytosol. Succinate-semialdehyde dehydrogenase (NADP) (EC 1.2.1.16, 1.2.1.79), encoded by k141_71_11 or k141_71_48.

Genes: k141_71_48, k141_714_8, k141_183_10, k141_369_21, k141_358_20, k141_358_21, k141_42_29, k141_73_10, k141_73_11, k141_73_8, k141_73_9, k141_678_74, k141_852_64, k141_455_11, k141_455_10, k141_325_32, k141_852_13, k141_335_36, k141_678_82, k141_511_50, k141_71_11